Fatty acid metabolism - Halosimplex rubrum
KEGG pathway hrr01212
Organism: Halosimplex rubrum (Prokaryotes > Archaea > Methanobacteriota > Halosimplex)
Derived from the reference map by orthology, which does not show that the pathway is active here.
Class: Pathway map

Reactions:
- Acetoacetyl-[acp] => (3R)-3-Hydroxybutanoyl-[acyl-carrier protein]. (3R)-3-Hydroxybutanoyl-[acyl-carrier protein] + NADP+ <=> Acetoacetyl-[acp] + NADPH + H+ (R04533, EC 1.1.1.100). Catalysed by 3-oxoacyl-[acyl-carrier protein] reductase: HZS55_04315, fabG (HZS55_15600), HZS55_21410.
- 3-Oxohexanoyl-[acp] => (3R)-3-Hydroxyhexanoyl-[acyl-carrier protein]. (3R)-3-Hydroxyhexanoyl-[acyl-carrier protein] + NADP+ <=> 3-Oxohexanoyl-[acp] + NADPH + H+ (R04953, EC 1.1.1.100). Catalysed by 3-oxoacyl-[acyl-carrier protein] reductase: HZS55_04315, fabG, HZS55_21410.
- 3-Oxooctanoyl-[acp] => (3R)-3-Hydroxyoctanoyl-[acyl-carrier protein]. (3R)-3-Hydroxyoctanoyl-[acyl-carrier protein] + NADP+ <=> 3-Oxooctanoyl-[acp] + NADPH + H+ (R04536, EC 1.1.1.100). Catalysed by 3-oxoacyl-[acyl-carrier protein] reductase: HZS55_04315, fabG, HZS55_21410.
- 3-Oxodecanoyl-[acp] => (3R)-3-Hydroxydecanoyl-[acyl-carrier protein]. (3R)-3-Hydroxydecanoyl-[acyl-carrier protein] + NADP+ <=> 3-Oxodecanoyl-[acp] + NADPH (R04534, EC 1.1.1.100). Catalysed by 3-oxoacyl-[acyl-carrier protein] reductase: HZS55_04315, fabG, HZS55_21410.
- 3-Oxododecanoyl-[acp] => (3R)-3-Hydroxydodecanoyl-[acyl-carrier protein]. (3R)-3-Hydroxydodecanoyl-[acyl-carrier protein] + NADP+ <=> 3-Oxododecanoyl-[acp] + NADPH + H+ (R04964, EC 1.1.1.100). Catalysed by 3-oxoacyl-[acyl-carrier protein] reductase: HZS55_04315, fabG, HZS55_21410.
- 3-Oxotetradecanoyl-[acp] => (3R)-3-Hydroxytetradecanoyl-[acyl-carrier protein]. (3R)-3-Hydroxytetradecanoyl-[acyl-carrier protein] + NADP+ <=> 3-Oxotetradecanoyl-[acp] + NADPH + H+ (R04566, EC 1.1.1.100). Catalysed by 3-oxoacyl-[acyl-carrier protein] reductase: HZS55_04315, fabG, HZS55_21410.
- 3-Oxohexadecanoyl-[acp] => (3R)-3-Hydroxypalmitoyl-[acyl-carrier protein]. (3R)-3-Hydroxypalmitoyl-[acyl-carrier protein] + NADP+ <=> 3-Oxohexadecanoyl-[acp] + NADPH + H+ (R04543, EC 1.1.1.100). Catalysed by 3-oxoacyl-[acyl-carrier protein] reductase: HZS55_04315, fabG, HZS55_21410.
- 3-Oxopalmitoyl-CoA <=> Tetradecanoyl-CoA + Acetyl-CoA. Tetradecanoyl-CoA + Acetyl-CoA <=> CoA + 3-Oxopalmitoyl-CoA (R03991, EC 2.3.1.16). Catalysed by acetyl-CoA acyltransferase: HZS55_21440.
- 3-Oxotetradecanoyl-CoA <=> Lauroyl-CoA + Acetyl-CoA. Lauroyl-CoA + Acetyl-CoA <=> CoA + 3-Oxotetradecanoyl-CoA (R03858, EC 2.3.1.16). Catalysed by acetyl-CoA acyltransferase: HZS55_21440.
- 3-Oxododecanoyl-CoA <=> Decanoyl-CoA + Acetyl-CoA. Decanoyl-CoA + Acetyl-CoA <=> CoA + 3-Oxododecanoyl-CoA (R04742, EC 2.3.1.16). Catalysed by acetyl-CoA acyltransferase: HZS55_21440.
- 3-Oxodecanoyl-CoA <=> Octanoyl-CoA + Acetyl-CoA. Octanoyl-CoA + Acetyl-CoA <=> CoA + 3-Oxodecanoyl-CoA (R03778, EC 2.3.1.16). Catalysed by acetyl-CoA acyltransferase: HZS55_21440.
- 3-Oxooctanoyl-CoA <=> Hexanoyl-CoA + Acetyl-CoA. Hexanoyl-CoA + Acetyl-CoA <=> CoA + 3-Oxooctanoyl-CoA (R04747, EC 2.3.1.16). Catalysed by acetyl-CoA acyltransferase: HZS55_21440.
- Hexanoyl-CoA => trans-Hex-2-enoyl-CoA. Hexanoyl-CoA + FAD <=> trans-Hex-2-enoyl-CoA + FADH2 (R04751, EC 1.3.8.1). Catalysed by butyryl-CoA dehydrogenase: HZS55_17645.
- 3-Oxohexanoyl-CoA <=> Butanoyl-CoA + Acetyl-CoA. Acetyl-CoA + Butanoyl-CoA <=> CoA + 3-Oxohexanoyl-CoA (R01177, EC 2.3.1.16, 2.3.1.9). Catalysed by acetyl-CoA C-acetyltransferase: HZS55_09535, HZS55_15585, HZS55_19855; acetyl-CoA acyltransferase: HZS55_21440.
- Butanoyl-CoA <=> Crotonoyl-CoA. Butanoyl-CoA + FAD <=> FADH2 + Crotonoyl-CoA (R01175, EC 1.3.8.1). Catalysed by butyryl-CoA dehydrogenase: HZS55_17645.
- Acetoacetyl-CoA <=> Acetyl-CoA. 2 Acetyl-CoA <=> CoA + Acetoacetyl-CoA (R00238, EC 2.3.1.16, 2.3.1.9). Catalysed by acetyl-CoA C-acetyltransferase: HZS55_09535, HZS55_15585, HZS55_19855; acetyl-CoA acyltransferase: HZS55_21440.
- Acetyl-CoA => Malonyl-CoA. ATP + Acetyl-CoA + HCO3- <=> ADP + Orthophosphate + Malonyl-CoA (R00742, EC 6.4.1.2). Catalysed by acetyl-CoA/propionyl-CoA/long-chain acyl-CoA carboxylase, biotin carboxylase, biotin carboxyl carrier protein: HZS55_18735.
- Hexadecanoic acid => Palmitoyl-CoA. ATP + Hexadecanoic acid + CoA <=> AMP + Palmitoyl-CoA + Diphosphate (R01280, EC 6.2.1.3). Catalysed by long-chain-fatty-acid---CoA ligase: HZS55_18480.
- 3-Oxostearoyl-[acp] => (3R)-3-Hydroxyoctadecanoyl-[acyl-carrier protein]. 3-Oxostearoyl-[acp] + NADPH + H+ <=> (3R)-3-Hydroxyoctadecanoyl-[acyl-carrier protein] + NADP+ (R07763, EC 1.1.1.100). Catalysed by 3-oxoacyl-[acyl-carrier protein] reductase: HZS55_04315, fabG, HZS55_21410.

Modules complete in this genome:
- beta-Oxidation, acyl-CoA synthesis (M00086)
